Cardiolipin Biosynthesis CL(13:0/a-15:0/i-20:0/21:0) (SMP0196716)

Organism: Homo sapiens
Category: Metabolite Pathway / Metabolic

Description
Cardiolipin (CL) is an important component of the inner mitochondrial membrane where it constitutes about 20% of the total lipid composition. It is essential for the optimal function of numerous enzymes that are involved in mitochondrial energy metabolism (Wikipedia). Cardiolipin biosynthesis occurs mainly in the mitochondria, but there also exists an alternative synthesis route for CDP-diacylglycerol that takes place in the endoplasmic reticulum. This second route may supplement this pathway. All membrane-localized enzymes are coloured dark green in the image. First, dihydroxyacetone phosphate (or glycerone phosphate) from glycolysis is used by the cytosolic enzyme glycerol-3-phosphate dehydrogenase [NAD(+)] to synthesize sn-glycerol 3-phosphate. Second, the mitochondrial outer membrane enzyme glycerol-3-phosphate acyltransferase esterifies an acyl-group to the sn-1 position of sn-glycerol 3-phosphate to form 1-acyl-sn-glycerol 3-phosphate (lysophosphatidic acid or LPA). Third, the enzyme 1-acyl-sn-glycerol-3-phosphate acyltransferase converts LPA into phosphatidic acid (PA or 1,2-diacyl-sn-glycerol 3-phosphate) by esterifying an acyl-group to the sn-2 position of the glycerol backbone. PA is then transferred to the inner mitochondrial membrane to continue cardiolipin synthesis. Fourth, magnesium-dependent phosphatidate cytidylyltransferase catalyzes the conversion of PA into CDP-diacylglycerol. Fifth, CDP-diacylglycerol--glycerol-3-phosphate 3-phosphatidyltransferase synthesizes phosphatidylglycerophosphate (PGP). Sixth, phosphatidylglycerophosphatase and protein-tyrosine phosphatase dephosphorylates PGP to form phosphatidylglycerol (PG). Last, cardiolipin synthase catalyzes the synthesis of cardiolipin by transferring a phosphatidyl group from a second CDP-diacylglycerol to PG. It requires a divalent metal cation cofactor.

References
PMID 16678169, PMID 21173190, PMID 22409430, PMID 16460752, PMID 24549054, PMID 7772607, PMID 14702039, PMID 17974005